Biosynthesis of unsaturated fatty acids in Synechococcus sp. (strain ATCC 27264 / PCC 7002 / PR-6)
Subsystem of Path2Models BMID000000140834, a genome-scale metabolic model of Synechococcus sp. (strain ATCC 27264 / PCC 7002 / PR-6). It holds 8 reactions and 8 genes.
The model assigns no subsystems; reactions are grouped by the KEGG pathway of their KEGG reaction, so a group may be only a fragment of its pathway. Arrows are two-way because the pipeline did not curate directions.

1. R07765, EC 1.3.1.93
   H(+) + NADH(2-) + (2E)-Octadecenoyl-[acp] <=> Octadecanoyl-[acyl-carrier protein] + NAD(+)  (intracellular)
   Genes: SYNPCC7002_A1676

2. Acyl-[acyl-carrier-protein],hydrogen-donor:oxygen oxidoreductase, EC 1.14.19.2
   Oleoyl-[acyl-carrier protein] + 2 H2O + an oxidized electron acceptor <=> Octadecanoyl-[acyl-carrier protein] + AH2 + dioxygen  (intracellular)
   Genes: SYNPCC7002_A1989 or SYNPCC7002_A2198

3. steroyl-CoA,hydrogen-donor:oxygen oxidoreductase, EC 1.14.19.1
   2 H(+) + 2 ferrocytochrome b5 + stearoyl-CoA(4-) + dioxygen <=> 2 ferricytochrome b5 + 2 H2O + oleoyl-CoA(4-)  (intracellular)
   Genes: SYNPCC7002_A1989 or SYNPCC7002_A2198

4. R07764, EC 4.2.1.134
   H2O + (2E)-Octadecenoyl-[acp] <=> 3-Hydroxyoctadecanoyl-[acp]  (intracellular)
   Genes: SYNPCC7002_A0070

5. R07763, EC 1.1.1.100
   H(+) + 3-Oxostearoyl-[acp] + NADPH <=> 3-Hydroxyoctadecanoyl-[acp] + NADP(+)  (intracellular)
   Genes: SYNPCC7002_A2367

6. R07759, EC 1.1.1.-, 1.1.1.211, 1.1.1.330
   H(+) + 3-oxooctadecanoyl-CoA(4-) + NADPH <=> 3-hydroxyoctadecanoyl-CoA(4-) + NADP(+)  (intracellular)
   Genes: SYNPCC7002_A2367

7. R07762, EC 2.3.1.179, 2.3.1.199, 2.3.1.41
   CO(2) + 3-Oxostearoyl-[acp] + holo-[acyl-carrier protein] <=> carboxyacetyl-[acyl-carrier protein] + palmitoyl-[acyl-carrier protein]  (intracellular)
   Genes: SYNPCC7002_A1002 or SYNPCC7002_A1023

8. Palmitoyl-CoA hydrolase, EC 3.1.2.2, 3.1.2.22
   H2O + palmitoyl-CoA <=> H(+) + palmitate + CoA  (intracellular)
   Genes: SYNPCC7002_A0675